AGORA 1.03 Rothia dentocariosa ATCC 17931: Cell wall biosynthesis
Organism: Rothia dentocariosa ATCC 17931
30 reactions and 14 genes.

1. R07384
   CMP + 2 H+ + Plasmenylethanolamine <=> 1-Alkenyl-2-acylglycerol + CDP-ethanolamine(1-)  (cytosol)
   Genes: g.3274.peg.964

2. Ethanolamine ammonia-lyase, EC 4.3.1.7
   Ethanolamine => acetaldehyde + Ammonium  (cytosol)
   Genes: g.3274.peg.1284

3. glucosamine-1-phosphate N-acetyltransferase, EC 2.3.1.157, 2.3.1.4
   Acetyl-CoA + D-Glucosamine 1-phosphate => N-Acetyl-D-glucosamine 1-phosphate + CoA + H+  (cytosol)
   Genes: 762948.3.peg.1890

4. glutamine synthetase (uaaAgld), EC 6.3.1.2
   ATP + Ammonium + Undecaprenyl-diphospho-N-acetylmuramoyl-(N-acetylglucosamine)-L-alanyl-D-glutamyl-L-lysyl-D-alanyl-D-alanine => ADP + H+ + phosphate + Undecaprenyl-diphospho-N-acetylmuramoyl-(N-acetylglucosamine)-L-alanyl-D-glutaminyl-L-lysyl-D-alanyl-D-alanine  (cytosol)
   Genes: g.3274.peg.117 or g.3274.peg.953

5. phosphoglucosamine mutase, EC 5.4.2.10
   D-Glucosamine 1-phosphate <=> D-Glucosamine 6-phosphate  (cytosol)
   Genes: 762948.3.peg.921

6. DTDP-4-Dehydrorhamnose 3, 5-Epimerase, EC 5.1.3.13
   dTDP-4-dehydro-6-deoxy-alpha-D-glucose(2-) => dTDP-4-dehydro-6-deoxy-L-mannose(2-)  (cytosol)
   Genes: g.3274.peg.105

7. myristoyl-lipoteichoic acid synthesis (n=24), linked, N-acetylglucosamine substituted
   Myristoyllipoteichoic acid (n=24), linked, unsubstituted + 24 UDP-N-acetyl-alpha-D-glucosamine(2-) <=> 24 H+ + Myristoyllipoteichoic acid (n=24), linked, N-acetyl-D-glucosamine + 24 UDP  (cytosol)
   Genes: g.3274.peg.250

8. palmitoyl-lipoteichoic acid synthesis (n=24), linked, N-acetylglucosamine substituted
   Palmitoyllipoteichoic acid (n=24), linked, unsubstituted + 24 UDP-N-acetyl-alpha-D-glucosamine(2-) <=> 24 H+ + Palmitoyllipoteichoic acid (n=24), linked, N-acetyl-D-glucosamine + 24 UDP  (cytosol)
   Genes: g.3274.peg.250

9. stearoyl-lipoteichoic acid synthesis (n=24), linked, N-acetylglucosamine substituted
   Stearoyllipoteichoic acid (n=24), linked, unsubstituted + 24 UDP-N-acetyl-alpha-D-glucosamine(2-) <=> 24 H+ + Stearoyllipoteichoic acid (n=24), linked, N-acetyl-D-glucosamine + 24 UDP  (cytosol)
   Genes: g.3274.peg.250

10. anteisopentadecanoyl-lipoteichoic acid synthesis (n=24), linked, N-acetylglucosamine substituted
   Anteisopentadecanoyllipoteichoic acid (n=24), linked, unsubstituted + 24 UDP-N-acetyl-alpha-D-glucosamine(2-) <=> Anteisopentadecanoyllipoteichoic acid (n=24), linked, N-acetyl-D-glucosamine + 24 H+ + 24 UDP  (cytosol)
   Genes: g.3274.peg.250

11. anteisoheptadecanoyl-lipoteichoic acid synthesis (n=24), linked, N-acetylglucosamine substituted
   Anteisoheptadecanoyllipoteichoic acid (n=24), linked, unsubstituted + 24 UDP-N-acetyl-alpha-D-glucosamine(2-) <=> Anteisoheptadecanoyllipoteichoic acid (n=24), linked, N-acetyl-D-glucosamine + 24 H+ + 24 UDP  (cytosol)
   Genes: g.3274.peg.250

12. isotetradecanoyl-lipoteichoic acid synthesis (n=24), linked, N-acetylglucosamine substituted
   Isotetradecanoyllipoteichoic acid (n=24), linked, unsubstituted + 24 UDP-N-acetyl-alpha-D-glucosamine(2-) <=> 24 H+ + Isotetradecanoyllipoteichoic acid (n=24), linked, N-acetyl-D-glucosamine + 24 UDP  (cytosol)
   Genes: g.3274.peg.250

13. isopentadecanoyl-lipoteichoic acid synthesis (n=24), linked, N-acetylglucosamine substituted
   Isopentadecanoyllipoteichoic acid (n=24), linked, unsubstituted + 24 UDP-N-acetyl-alpha-D-glucosamine(2-) <=> 24 H+ + Isopentadecanoyllipoteichoic acid (n=24), linked, N-acetyl-D-glucosamine + 24 UDP  (cytosol)
   Genes: g.3274.peg.250

14. isohexadecanoyl-lipoteichoic acid synthesis (n=24), linked, N-acetylglucosamine substituted
   Isohexadecanoyllipoteichoic acid (n=24), linked, unsubstituted + 24 UDP-N-acetyl-alpha-D-glucosamine(2-) <=> 24 H+ + Isohexadecanoyllipoteichoic acid (n=24), linked, N-acetyl-D-glucosamine + 24 UDP  (cytosol)
   Genes: g.3274.peg.250

15. isoheptadecanoyl-lipoteichoic acid synthesis (n=24), linked, N-acetylglucosamine substituted
   Isoheptadecanoyllipoteichoic acid (n=24), linked, unsubstituted + 24 UDP-N-acetyl-alpha-D-glucosamine(2-) <=> 24 H+ + Isoheptadecanoyllipoteichoic acid (n=24), linked, N-acetyl-D-glucosamine + 24 UDP  (cytosol)
   Genes: g.3274.peg.250

16. UDP-N-acetylenolpyruvoylglucosamine reductase, EC 1.3.1.98
   H+ + NADPH + UDP-N-acetyl-3-O-(1-carboxyvinyl)-D-glucosamine => NADP+ + UDP-N-acetylmuramate  (cytosol)
   Genes: g.3274.peg.1223

17. UDP-N-acetylmuramoyl-L-alanine synthetase, EC 6.3.2.8
   L-alanine + ATP + UDP-N-acetylmuramate => ADP + H+ + phosphate + UDP-N-acetylmuramoyl-L-alanine  (cytosol)
   Genes: g.3274.peg.324

18. UDP-N-acetylmuramoyl-L-alanyl-D-glutamate synthetase, EC 6.3.2.9
   ATP + D-Glutamate + UDP-N-acetylmuramoyl-L-alanine => ADP + H+ + phosphate + UDP-N-acetylmuramoyl-L-alanyl-D-glutamate  (cytosol)
   Genes: g.3274.peg.980

19. UDP-N-acetylmuramoyl-L-alanyl-D-glutamyl-meso-2,6-diaminopimelate synthetase, EC 6.3.2.13
   meso-2,6-Diaminoheptanedioate + ATP + UDP-N-acetylmuramoyl-L-alanyl-D-glutamate => ADP + H+ + phosphate + UDP-N-acetylmuramoyl-L-alanyl-D-gamma-glutamyl-meso-2,6-diaminopimelate  (cytosol)
   Genes: unknown gene

20. UDP-N-acetylmuramoyl-L-alanyl-D-glutamyl-meso-2,6-diaminopimeloyl-D-alanyl-D-alanine synthetase, EC 6.3.2.10
   D-Alanyl-D-alanine + ATP + UDP-N-acetylmuramoyl-L-alanyl-D-gamma-glutamyl-meso-2,6-diaminopimelate => ADP + H+ + phosphate + UDP-N-acetylmuramoyl-L-alanyl-D-glutamyl-meso-2,6-diaminopimeloyl-D-alanyl-D-alanine  (cytosol)
   Genes: unknown gene

21. phospho-N-acetylmuramoyl-pentapeptide-transferase (meso-2,6-diaminopimelate), EC 2.7.8.13
   Undecaprenyl phosphate + UDP-N-acetylmuramoyl-L-alanyl-D-glutamyl-meso-2,6-diaminopimeloyl-D-alanyl-D-alanine => Undecaprenyl-diphospho-N-acetylmuramoyl-L-alanyl-D-glutamyl-meso-2,6-diaminopimeloyl-D-alanyl-D-alanine + UMP  (cytosol)
   Genes: g.3274.peg.964

22. UDP-N-acetylglucosamine-N-acetylmuramyl-(pentapeptide)pyrophosphoryl-undecaprenol N-acetylglucosamine transferase, EC 2.4.1.227
   UDP-N-acetyl-alpha-D-glucosamine(2-) + Undecaprenyl-diphospho-N-acetylmuramoyl-L-alanyl-D-glutamyl-meso-2,6-diaminopimeloyl-D-alanyl-D-alanine => H+ + Undecaprenyl-diphospho-N-acetylmuramoyl-(N-acetylglucosamine)-L-ala-D-glu-meso-2,6-diaminopimeloyl-D-ala-D-ala + UDP  (cytosol)
   Genes: g.3274.peg.225

23. glutamine synthetase (uaagmda), EC 6.3.1.2
   ATP + Ammonium + Undecaprenyl-diphospho-N-acetylmuramoyl-(N-acetylglucosamine)-L-ala-D-glu-meso-2,6-diaminopimeloyl-D-ala-D-ala => ADP + H+ + phosphate + Undecaprenyl-diphospho-N-acetylmuramoyl-(N-acetylglucosamine)-L-alanyl-D-glutaminyl-meso-2,6-diaminopimeloyl-D-alanyl-D-alanine  (cytosol)
   Genes: g.3274.peg.953 or g.3274.peg.117

24. Peptidoglycan subunit synthesis
   Peptidoglycan polymer (n-1 subunits) + H+ + Undecaprenyl-diphospho-N-acetylmuramoyl-(N-acetylglucosamine)-L-ala-D-glu-meso-2,6-diaminopimeloyl-D-ala-D-ala => Peptidoglycan polymer (n subunits) + CO2 + Undecaprenyl diphosphate  (cytosol)
   Genes: g.3274.peg.1439

25. undecaprenyl-diphosphatase
   H2O + Undecaprenyl diphosphate => H+ + phosphate + Undecaprenyl phosphate  (cytosol)
   Genes: g.3274.peg.1349

26. UDP-N-acetylglucosamine:undecaprenylphosphate N-acetylglucosamine -1-phosphate transferase
   UDP-N-acetyl-alpha-D-glucosamine(2-) + Undecaprenyl phosphate => UMP + Undecaprenyl diphospho N-acetyl-glucosamine  (cytosol)
   Genes: g.3274.peg.250

27. phospho-N-acetylmuramoyl-pentapeptide-transferase (gamma-glutamate), EC 2.7.8.13
   UDP-N-acetylmuramoyl-L-alanyl-gamma-D-glutamyl-L-lysyl-D-alanyl-D-alanine + Undecaprenyl phosphate => Undecaprenyl-diphospho-N-acetylmuramoyl-L-alanyl-gamma-D-glutamyl-L-lysyl-D-alanyl-D-alanine + UMP  (cytosol)
   Genes: g.3274.peg.964

28. UDP-N-acetylglucosamine-N-acetylmuramyl-(pentapeptide)pyrophosphoryl-undecaprenol N-acetylglucosamine transferase, EC 2.4.1.227
   Undecaprenyl-diphospho-N-acetylmuramoyl-L-alanyl-gamma-D-glutamyl-L-lysyl-D-alanyl-D-alanine + UDP-N-acetyl-alpha-D-glucosamine(2-) => H+ + Undecaprenyl-diphospho-N-acetylmuramoyl-(N-acetylglucosamine)-L-alanyl-gamma-D-glutamyl-L-lysyl-D-alanyl-D-alanine + UDP  (cytosol)
   Genes: g.3274.peg.225

29. glutamine synthetase (uaaGgla), EC 6.3.1.2, 6.3.5.-
   ATP + Ammonium + Undecaprenyl-diphospho-N-acetylmuramoyl-(N-acetylglucosamine)-L-alanyl-gamma-D-glutamyl-L-lysyl-D-alanyl-D-alanine => ADP + H+ + phosphate + Undecaprenyl-diphospho-N-acetylmuramoyl-(N-acetylglucosamine)-L-alanyl-D-isoglutaminyl-L-lysyl-D-alanyl-D-alanine  (cytosol)
   Genes: g.3274.peg.953 or g.3274.peg.117

30. Undecaprenyl diphosphate synthase, EC 2.5.1, 2.5.1.31, 2.5.1.
   Farnesyl diphosphate + 8 Isopentenyl diphosphate => 8 Diphosphate + Undecaprenyl diphosphate  (cytosol)
   Genes: unknown gene